Genome-scale model of Yarrowia lipolytica W29 (yhong075-sketch/iyali26_gem): Dicarboxylic acid biosynthesis (C12DCA)
Organism: Yarrowia lipolytica
3 reactions and 8 genes.

1. Aldehyde dehydrogenase (hydroxy-dodecanoate) (R2257)
   H2O + NAD + omega-oxo-dodecanoate → H+_p+1 + NADH + Dodecanedioate  (cytoplasm)
   Genes: YALI1_B02194g [YALI1B02194g] and YALI1_E18480g [YALI1E18480g] and COBRAProtein947 [YALI1A18062g] and YALI1_F31215g [YALI1F31215g]

2. Dodecanoate hydroxylase (R2258), EC 1.6.2.4
   H+_p+1 + NADPH + oxygen + laurate → H2O + NADP(+)_C21H28N7O17P3 + omega-hydroxy-dodecanoate  (cytoplasm)
   Genes: COBRAProtein940 [YALI1E30815g] and YALI1_F02132g [YALI1F02132g] and YALI1_D05474g [YALI1D05474g]

3. Fatty alcohol oxidase (dodecanoate) (R2259), EC 1.1.3.13
   oxygen + omega-hydroxy-dodecanoate → hydrogen peroxide + omega-oxo-dodecanoate  (cytoplasm)
   Genes: YALI1_B18572g [YALI1B18572g]

Genes: YALI1_B02194g, YALI1_E18480g, COBRAProtein947, YALI1_F31215g, COBRAProtein940, YALI1_F02132g, YALI1_D05474g, YALI1_B18572g